One subsystem of allOutput (diCenzo-GC/S_meliloti_pSymA_swapping), a genome-scale metabolic model of an organism or community that the file does not name: 18 reactions and 13 genes.
The model file names no subsystems; reactions are grouped by the subsystem or pathway that their identifiers have in BiGG, VMH, KEGG or MetaCyc, so a group may be only a fragment of its pathway.

reaction | equation | compartment | EC | gene rule | PMID
Acetyl-CoA:acetyl-CoA C-acetyltransferase | Acetyl-CoA + Butyryl-CoA <=> CoA + 3-Oxohexanoyl-CoA | cytosol | 2.3.1.16, 2.3.1.9 | ((smc00262 or smc02228 or smc00966) or (Annotation_Ak83.CDS.9719 or smc02228 or smc00966 or Annotation_Ak83.CDS.8562 or smc03879)) or (((smc00262 or smc02228 or smc00966) or (smc02228 or smc00966 or smc03879))) | -
(S)-Hydroxyhexanoyl-CoA:NAD+ oxidoreductase | NAD + (S)-Hydroxyhexanoyl-CoA <=> NADH + H+ + 3-Oxohexanoyl-CoA | cytosol | 1.1.1.211, 1.1.1.35 | ((smc01638 or smc02227) and smc02227) or (((smc01638 or smc02227) and smc02227)) | -
Octanoyl-CoA:acetyl-CoA C-acyltransferase | Acetyl-CoA + Octanoyl-CoA <=> CoA + 3-Oxodecanoyl-CoA | cytosol | 2.3.1.16 | (smc00262 or smc02228 or smc00966) or ((smc00262 or smc02228 or smc00966)) | -
(S)-Hydroxydecanoyl-CoA:NAD+ oxidoreductase | NAD + (S)-Hydroxydecanoyl-CoA <=> NADH + H+ + 3-Oxodecanoyl-CoA | cytosol | 1.1.1.211, 1.1.1.35 | ((smc01638 or smc02227) and smc02227) or (((smc01638 or smc02227) and smc02227)) | -
myristoyl-CoA:acetylCoA C-myristoyltransferase | Acetyl-CoA + Myristoyl-CoA <=> CoA + 3-Oxopalmitoyl-CoA | cytosol | 2.3.1.155, 2.3.1.16 | (smc00262 or smc02228 or smc00966) or ((smc00262 or smc02228 or smc00966)) | -
(S)-3-Hydroxyhexadecanoyl-CoA:NAD+ oxidoreductase | NAD + (S)-3-Hydroxyhexadecanoyl-CoA <=> NADH + H+ + 3-Oxopalmitoyl-CoA | cytosol | 1.1.1.211, 1.1.1.35 | ((smc01638 or smc02227) and smc02227) or (((smc01638 or smc02227) and smc02227)) | -
(S)-3-Hydroxydodecanoyl-CoA hydro-lyase | (S)-3-Hydroxydodecanoyl-CoA <=> H2O + (2E)-Dodecenoyl-CoA | cytosol | 4.2.1.17, 4.2.1.74 | (Annotation_Ak83.CDS.9671 or smc01806 or smc01669 or smc00976) or ((smc01806 or smc01669 or smc00976) or (Annotation_Ak83.CDS.9023)) | -
(S)-3-Hydroxyhexadecanoyl-CoA hydro-lyase | (S)-3-Hydroxyhexadecanoyl-CoA <=> H2O + (2E)-Hexadecenoyl-CoA | cytosol | 4.2.1.17, 4.2.1.74 | (Annotation_Ak83.CDS.9671 or smc01806 or smc01669 or smc00976) or ((smc01806 or smc01669 or smc00976) or (Annotation_Ak83.CDS.9023)) | -
(S)-3-Hydroxytetradecanoyl-CoA hydro-lyase | (S)-3-Hydroxytetradecanoyl-CoA <=> H2O + (2E)-Tetradecenoyl-CoA | cytosol | 4.2.1.17, 4.2.1.74 | (Annotation_Ak83.CDS.9671 or smc01806 or smc01669 or smc00976) or ((smc01806 or smc01669 or smc00976) or (Annotation_Ak83.CDS.9023)) | -
(S)-3-Hydroxydodecanoyl-CoA:NAD+ oxidoreductase | NAD + (S)-3-Hydroxydodecanoyl-CoA <=> NADH + H+ + 3-Oxododecanoyl-CoA | cytosol | 1.1.1.211, 1.1.1.35 | ((smc01638 or smc02227) and smc02227) or (((smc01638 or smc02227) and smc02227)) | -
Decanoyl-CoA:acetyl-CoA C-acyltransferase | Acetyl-CoA + Decanoyl-CoA <=> CoA + 3-Oxododecanoyl-CoA | cytosol | 2.3.1.16 | (smc00262 or smc02228 or smc00966) or ((smc00262 or smc02228 or smc00966)) | -
(S)-Hydroxydecanoyl-CoA hydro-lyase | (S)-Hydroxydecanoyl-CoA <=> H2O + (2E)-Decenoyl-CoA | cytosol | 4.2.1.17, 4.2.1.74 | (Annotation_Ak83.CDS.9671 or smc01806 or smc01669 or smc00976) or ((smc01806 or smc01669 or smc00976) or (Annotation_Ak83.CDS.9023)) | -
(S)-Hydroxyoctanoyl-CoA:NAD+ oxidoreductase | NAD + (S)-Hydroxyoctanoyl-CoA <=> NADH + H+ + 3-Oxooctanoyl-CoA | cytosol | 1.1.1.211, 1.1.1.35 | ((smc01638 or smc02227) and smc02227) or (((smc01638 or smc02227) and smc02227)) | -
Hexanoyl-CoA:acetyl-CoA C-acyltransferase | Acetyl-CoA + Hexanoyl-CoA <=> CoA + 3-Oxooctanoyl-CoA | cytosol | 2.3.1.16 | (smc00262 or smc02228 or smc00966) or ((smc00262 or smc02228 or smc00966)) | -
(S)-Hydroxyoctanoyl-CoA hydro-lyase | (S)-Hydroxyoctanoyl-CoA <=> H2O + (2E)-Octenoyl-CoA | cytosol | 4.2.1.17, 4.2.1.74 | (Annotation_Ak83.CDS.9671 or smc01806 or smc01669 or smc00976) or ((smc01806 or smc01669 or smc00976) or (Annotation_Ak83.CDS.9023)) | -
(S)-Hydroxyhexanoyl-CoA hydro-lyase | (S)-Hydroxyhexanoyl-CoA <=> H2O + (2E)-Hexenoyl-CoA | cytosol | 4.2.1.-, 4.2.1.17, 4.2.1.74 | (Annotation_Ak83.CDS.9671 or smc01806 or smc01669 or smc00976) or ((smc01806 or smc01669 or smc00976) or (Annotation_Ak83.CDS.9023)) | -
Lauroyl-CoA:acetyl-CoA C-acyltransferase | Acetyl-CoA + Lauroyl-CoA <=> CoA + 3-Oxotetradecanoyl-CoA | cytosol | 2.3.1.16 | (smc00262 or smc02228 or smc00966) or ((smc00262 or smc02228 or smc00966)) | -
(S)-3-Hydroxytetradecanoyl-CoA:NAD+ oxidoreductase | NAD + (S)-3-Hydroxytetradecanoyl-CoA <=> NADH + H+ + 3-Oxotetradecanoyl-CoA | cytosol | 1.1.1.211, 1.1.1.35 | ((smc01638 or smc02227) and smc02227) or (((smc01638 or smc02227) and smc02227)) | -

Genes: smc00262, smc02228, smc00966, Annotation_Ak83.CDS.9719, Annotation_Ak83.CDS.8562, smc03879, Annotation_Ak83.CDS.9671, smc01806, smc01669, smc00976, Annotation_Ak83.CDS.9023, smc01638, smc02227

Subsystem: Fatty acid elongation